A KEGG organism pathway
Organism: Paraburkholderia sp. PGU19 (Prokaryotes > Bacteria > Betaproteobacteria > Burkholderiales)
Genes are placed on KEGG's reference pathway by orthology. The organism may not use every step.
Only part of this genome's gene assignments is listed here.

Reaction sequence 1 (genes listed for only part of it)
Step 1: 2-Oxoglutarate + Enzyme N6-(lipoyl)lysine => [Dihydrolipoyllysine-residue succinyltransferase] S-succinyldihydrolipoyllysine. 2-Oxoglutarate + Thiamin diphosphate <=> 3-Carboxy-1-hydroxypropyl-ThPP + CO2 (R00621, EC 1.2.4.2). Catalysed by 2-oxoglutarate dehydrogenase E1 component: sucA_1 (PPGU19_020360). Then: 3-Carboxy-1-hydroxypropyl-ThPP + Enzyme N6-(lipoyl)lysine <=> [Dihydrolipoyllysine-residue succinyltransferase] S-succinyldihydrolipoyllysine + Thiamin diphosphate (R03316, EC 1.2.4.2). Catalysed by 2-oxoglutarate dehydrogenase E1 component: sucA_1. Alternatively: 2-Oxoglutarate + Enzyme N6-(lipoyl)lysine <=> [Dihydrolipoyllysine-residue succinyltransferase] S-succinyldihydrolipoyllysine + CO2 (R01700, EC 1.2.4.2). Catalysed by 2-oxoglutarate dehydrogenase E1 component: sucA_1.
Step 2: [Dihydrolipoyllysine-residue succinyltransferase] S-succinyldihydrolipoyllysine <=> Succinyl-CoA + Enzyme N6-(dihydrolipoyl)lysine. Succinyl-CoA + Enzyme N6-(dihydrolipoyl)lysine <=> CoA + [Dihydrolipoyllysine-residue succinyltransferase] S-succinyldihydrolipoyllysine (R02570, EC 2.3.1.61). Catalysed by 2-oxoglutarate dehydrogenase E2 component (dihydrolipoamide succinyltransferase): sucB (PPGU19_020350).
Step 3: Enzyme N6-(dihydrolipoyl)lysine <=> Enzyme N6-(lipoyl)lysine. Reaction R07618.
Step 4: Succinyl-CoA <=> Succinate. ATP + Succinate + CoA <=> ADP + Orthophosphate + Succinyl-CoA (R00405, EC 6.2.1.5). Catalysed by succinyl-CoA synthetase beta subunit: sucC_1 (PPGU19_005690).
Step 5: Succinate <=> Fumarate. Quinone + Succinate <=> Hydroquinone + Fumarate (R02164, EC 1.3.5.1). Catalysed by succinate dehydrogenase iron-sulfur subunit: sdhB-1_1 (PPGU19_056060), sdhB-1_2 (PPGU19_076480).
Step 6: Fumarate <=> (S)-Malate. (S)-Malate <=> Fumarate + H2O (R01082, EC 4.2.1.2). Catalysed by fumarate hydratase, class II: fumC (PPGU19_009530).
Step 7: (S)-Malate => Oxaloacetate. Reaction R00342 or R00361.

Reaction sequence 2
Step 1: Oxaloacetate + Acetyl-CoA <=> Citrate. Citrate + CoA <=> Acetyl-CoA + H2O + Oxaloacetate (R00351, EC 2.3.3.5). Catalysed by 2-methylcitrate synthase: prpC_1 (PPGU19_055980), prpC_2 (PPGU19_068830).
Step 2: Citrate <=> Isocitrate. Citrate <=> cis-Aconitate + H2O (R01325, EC 4.2.1.3). Catalysed by aconitate hydratase 2 / 2-methylisocitrate dehydratase: acnB (PPGU19_073300). Then: Isocitrate <=> cis-Aconitate + H2O (R01900, EC 4.2.1.3). Catalysed by aconitate hydratase 2 / 2-methylisocitrate dehydratase: acnB. Alternatively: Citrate <=> Isocitrate (R01324, EC 4.2.1.3). Catalysed by aconitate hydratase 2 / 2-methylisocitrate dehydratase: acnB.
Step 3: Isocitrate => 2-Oxoglutarate. Isocitrate + NADP+ <=> Oxalosuccinate + NADPH + H+ (R01899, EC 1.1.1.42). Catalysed by isocitrate dehydrogenase: icd (PPGU19_006990), icd2 (PPGU19_041770). Then: Oxalosuccinate <=> 2-Oxoglutarate + CO2 (R00268, EC 1.1.1.42). Catalysed by isocitrate dehydrogenase: icd, icd2. Alternatively: Isocitrate + NADP+ <=> 2-Oxoglutarate + CO2 + NADPH + H+ (R00267, EC 1.1.1.42). Catalysed by isocitrate dehydrogenase: icd, icd2.

This pathway is Citrate cycle (TCA cycle) - Paraburkholderia sp. PGU19.
KEGG pathway papg00020
Class: Metabolism > Carbohydrate metabolism

Modules complete in this genome
Citrate cycle, first carbon oxidation, oxaloacetate => 2-oxoglutarate (M00010)
Citrate cycle, second carbon oxidation, 2-oxoglutarate => oxaloacetate (M00011)
Methylcitrate cycle (M00982)
